Transport, periplasmatic in Escherichia coli HM605 (part 5 of 6)
Subsystem of AGORA2 Escherichia coli HM605, a genome-scale metabolic model of Escherichia coli HM605, version 2.01. It holds 1135 reactions.

758. Menaquinone 7 diffusion extracellular to periplasm (MQN7tex)
   Menaquinone 7 [extracellular space] ⇌ Menaquinone 7 [periplasm]

759. Morphine 3-Glucuronide diffusion extracellular to periplasm (MRPHN_3GLCtex)
   Morphine 3-Glucuronide [extracellular space] ⇌ Morphine 3-Glucuronide [periplasm]

760. Glucuronate transport in via proton symport Morphine 3-Glucuronide, periplasmatic (MRPHN_3GLCt2pp)
   proton [periplasm] + Morphine 3-Glucuronide [periplasm] → proton [cytosol] + Morphine 3-Glucuronide [cytosol]

761. Morphine 6-Glucuronide diffusion extracellular to periplasm (MRPHN_6GLCtex)
   Morphine 6-Glucuronide [extracellular space] ⇌ Morphine 6-Glucuronide [periplasm]

762. Glucuronate transport in via proton symport Morphine 6-Glucuronide, periplasmatic (MRPHN_6GLCt2pp)
   proton [periplasm] + Morphine 6-Glucuronide [periplasm] → proton [cytosol] + Morphine 6-Glucuronide [cytosol]

763. beta-glucuronidase reaction product export Morphine, periplasmatic (MRPHNtepp)
   Morphine [cytosol] → Morphine [periplasm]

764. Morphine diffusion extracellular to periplasm (MRPHNtex)
   Morphine [extracellular space] ⇌ Morphine [periplasm]

765. methanesulfonate diffusion extracellular to periplasm (MSO3tex)
   methanesulfonate [extracellular space] ⇌ methanesulfonate [periplasm]

766. methanesulfonate transport via ABC system (periplasm), periplasmatic (MSO3abcpp)
   ATP [cytosol] + Water [cytosol] + methanesulfonate [periplasm] → ADP [cytosol] + proton [cytosol] + methanesulfonate [cytosol] + hydrogenphosphate [cytosol]

767. Transport of Thf, Extracellular , periplasmatic (MTHFTepp)
   5-Methyltetrahydrofolate [cytosol] → 5-Methyltetrahydrofolate [periplasm]

768. Metronidazole Beta-D-Glucuronide diffusion extracellular to periplasm (MTZ_GLCtex)
   Metronidazole Beta-D-Glucuronide [extracellular space] ⇌ Metronidazole Beta-D-Glucuronide [periplasm]

769. Glucuronate transport in via proton symport Metronidazole Beta-D-Glucuronide, periplasmatic (MTZ_GLCt2pp)
   proton [periplasm] + Metronidazole Beta-D-Glucuronide [periplasm] → proton [cytosol] + Metronidazole Beta-D-Glucuronide [cytosol]

770. beta-glucuronidase reaction product export Metronidazole, periplasmatic (MTZtepp)
   Metronidazole [cytosol] → Metronidazole [periplasm]

771. Metronidazole diffusion extracellular to periplasm (MTZtex)
   Metronidazole [extracellular space] ⇌ Metronidazole [periplasm]

772. Sodium diffusion extracellular to periplasm (NA1tex)
   Sodium [extracellular space] ⇌ Sodium [periplasm]

773. Nicotinic acid transport by proton symport reversible, periplasmatic (NACt2rpp)
   proton [cytosol] + Nicotinate [cytosol] ⇌ proton [periplasm] + Nicotinate [periplasm]

774. Nicotinate diffusion extracellular to periplasm (NACtex)
   Nicotinate [extracellular space] ⇌ Nicotinate [periplasm]

775. Sodium Proton Antiporter (H:Na Is 1:1), periplasmatic (NAt3_1pp)
   proton [periplasm] + Sodium [cytosol] ⇌ proton [cytosol] + Sodium [periplasm]

776. Nicotinamide transport by proton symport reversible, periplasmatic (NCAMt2rpp)
   proton [cytosol] + Nicotinamide [cytosol] ⇌ proton [periplasm] + Nicotinamide [periplasm]

777. Nicotinamide diffusion extracellular to periplasm (NCAMtex)
   Nicotinamide [extracellular space] ⇌ Nicotinamide [periplasm]

778. Transport of Ammonium ion, periplasmatic (NH4tbpp)
   Ammonium [periplasm] ⇌ Ammonium [cytosol]

779. Ammonium diffusion extracellular to periplasm (NH4tex)
   Ammonium [extracellular space] ⇌ Ammonium [periplasm]

780. NMN diffusion extracellular to periplasm (NMNtex)
   NMN [extracellular space] ⇌ NMN [periplasm]

781. NMN permease, periplasmatic (NMNPpp)
   NMN [periplasm] → NMN [cytosol]

782. Nitrite diffusion extracellular to periplasm (NO2tex)
   Nitrite [extracellular space] ⇌ Nitrite [periplasm]

783. nitrite transport in via proton symport, irreversible, periplasmatic (NO2t2pp)
   proton [periplasm] + Nitrite [periplasm] → proton [cytosol] + Nitrite [cytosol]

784. nitrate transport in via nitrite antiport, periplasmatic (NO3t7pp)
   Nitrite [cytosol] + Nitrate [periplasm] → Nitrite [periplasm] + Nitrate [cytosol]

785. Nitrate diffusion extracellular to periplasm (NO3tex)
   Nitrate [extracellular space] ⇌ Nitrate [periplasm]

786. nitrate transport via ABC system, periplasmatic (NO3abcpp), EC 3.6.3.26
   ATP [cytosol] + Water [cytosol] + Nitrate [periplasm] → ADP [cytosol] + proton [cytosol] + Nitrate [cytosol] + hydrogenphosphate [cytosol]

787. nitrate transport in via proton symport, periplasmatic (NO3t2pp)
   proton [periplasm] + Nitrate [periplasm] → proton [cytosol] + Nitrate [cytosol]

788. Nisoldipine (M5) Glucuronide diffusion extracellular to periplasm (NSLDP_M5_GLCtex)
   Nisoldipine (M5) Glucuronide [extracellular space] ⇌ Nisoldipine (M5) Glucuronide [periplasm]

789. Glucuronate transport in via proton symport Nisoldipine (M5) Glucuronide, periplasmatic (NSLDP_M5_GLCt2pp)
   proton [periplasm] + Nisoldipine (M5) Glucuronide [periplasm] → proton [cytosol] + Nisoldipine (M5) Glucuronide [cytosol]

790. beta-glucuronidase reaction product export Nisoldipine (M5), periplasmatic (NSLDP_M5tepp)
   Nisoldipine (M5) [cytosol] → Nisoldipine (M5) [periplasm]

791. Nisoldipine (M5) diffusion extracellular to periplasm (NSLDP_M5tex)
   Nisoldipine (M5) [extracellular space] ⇌ Nisoldipine (M5) [periplasm]

792. Norverapamil Glucuronide diffusion extracellular to periplasm (NVERP_GLCtex)
   Norverapamil Glucuronide [extracellular space] ⇌ Norverapamil Glucuronide [periplasm]

793. Glucuronate transport in via proton symport Norverapamil Glucuronide, periplasmatic (NVERP_GLCt2pp)
   proton [periplasm] + Norverapamil Glucuronide [periplasm] → proton [cytosol] + Norverapamil Glucuronide [cytosol]

794. Norverapamil diffusion extracellular to periplasm (NVERPtex)
   Norverapamil [extracellular space] ⇌ Norverapamil [periplasm]

795. N-Hydroxylated Phenacetin Glucuronide diffusion extracellular to periplasm (N_OH_PHTN_GLCtex)
   N-Hydroxylated Phenacetin Glucuronide [extracellular space] ⇌ N-Hydroxylated Phenacetin Glucuronide [periplasm]

796. Glucuronate transport in via proton symport N-Hydroxylated Phenacetin Glucuronide, periplasmatic (N_OH_PHTN_GLCt2pp)
   N-Hydroxylated Phenacetin Glucuronide [periplasm] + proton [periplasm] → N-Hydroxylated Phenacetin Glucuronide [cytosol] + proton [cytosol]

797. beta-glucuronidase reaction product export N-Hydroxylated Phenacetin, periplasmatic (N_OH_PHTNtepp)
   N-Hydroxylated Phenacetin [cytosol] → N-Hydroxylated Phenacetin [periplasm]

798. N-Hydroxylated Phenacetin diffusion extracellular to periplasm (N_OH_PHTNtex)
   N-Hydroxylated Phenacetin [extracellular space] ⇌ N-Hydroxylated Phenacetin [periplasm]

799. O2 transport in via diffusion, periplasmatic (O2t5ipp)
   O2 [periplasm] → O2 [cytosol]

800. O2 diffusion extracellular to periplasm (O2tex)
   O2 [extracellular space] ⇌ O2 [periplasm]

801. octadecanoate (n-C18:0) diffusion extracellular to periplasm (OCDCAtex)
   octadecanoate (n-C18:0) [extracellular space] ⇌ octadecanoate (n-C18:0) [periplasm]

802. Octadecanoate transport via proton symport, periplasmatic (OCDCAt2pp)
   proton [periplasm] + octadecanoate (n-C18:0) [periplasm] → proton [cytosol] + octadecanoate (n-C18:0) [cytosol]

803. O-Desmethylepigalantamine Glucuronide diffusion extracellular to periplasm (ODSM_EGLTMN_GLCtex)
   O-Desmethylepigalantamine Glucuronide [extracellular space] ⇌ O-Desmethylepigalantamine Glucuronide [periplasm]

804. Glucuronate transport in via proton symport O-Desmethylepigalantamine Glucuronide, periplasmatic (ODSM_EGLTMN_GLCt2pp)
   proton [periplasm] + O-Desmethylepigalantamine Glucuronide [periplasm] → proton [cytosol] + O-Desmethylepigalantamine Glucuronide [cytosol]

805. beta-glucuronidase reaction product export O-Desmethylepigalantamine, periplasmatic (ODSM_EGLTMNtepp)
   O-Desmethylepigalantamine [cytosol] → O-Desmethylepigalantamine [periplasm]

806. O-Desmethylepigalantamine diffusion extracellular to periplasm (ODSM_EGLTMNtex)
   O-Desmethylepigalantamine [extracellular space] ⇌ O-Desmethylepigalantamine [periplasm]

807. O-Desmethylgalantamine Glucuronide diffusion extracellular to periplasm (ODSM_GLTMN_GLCtex)
   O-Desmethylgalantamine Glucuronide [extracellular space] ⇌ O-Desmethylgalantamine Glucuronide [periplasm]

808. Glucuronate transport in via proton symport O-Desmethylgalantamine Glucuronide, periplasmatic (ODSM_GLTMN_GLCt2pp)
   proton [periplasm] + O-Desmethylgalantamine Glucuronide [periplasm] → proton [cytosol] + O-Desmethylgalantamine Glucuronide [cytosol]

809. beta-glucuronidase reaction product export O-Desmethylgalantamine, periplasmatic (ODSM_GLTMNtepp)
   O-Desmethylgalantamine [cytosol] → O-Desmethylgalantamine [periplasm]

810. O-Desmethylgalantamine diffusion extracellular to periplasm (ODSM_GLTMNtex)
   O-Desmethylgalantamine [extracellular space] ⇌ O-Desmethylgalantamine [periplasm]

811. Etravarine Monohydroxylated Glucuronide (M7) diffusion extracellular to periplasm (OH_ETR_GLCtex)
   Etravarine Monohydroxylated Glucuronide (M7) [extracellular space] ⇌ Etravarine Monohydroxylated Glucuronide (M7) [periplasm]

812. Glucuronate transport in via proton symport Etravarine Monohydroxylated Glucuronide (M7), periplasmatic (OH_ETR_GLCt2pp)
   proton [periplasm] + Etravarine Monohydroxylated Glucuronide (M7) [periplasm] → proton [cytosol] + Etravarine Monohydroxylated Glucuronide (M7) [cytosol]

813. beta-glucuronidase reaction product export Etravarine Monohydroxylated (M1  M2  M3), periplasmatic (OH_ETRtepp)
   Etravarine Monohydroxylated (M1, M2, M3) [cytosol] → Etravarine Monohydroxylated (M1, M2, M3) [periplasm]

814. Etravarine Monohydroxylated (M1, M2, M3) diffusion extracellular to periplasm (OH_ETRtex)
   Etravarine Monohydroxylated (M1, M2, M3) [extracellular space] ⇌ Etravarine Monohydroxylated (M1, M2, M3) [periplasm]

815. Phenobarbital O-Glucuronide diffusion extracellular to periplasm (OH_PBL_GLCtex)
   Phenobarbital O-Glucuronide [extracellular space] ⇌ Phenobarbital O-Glucuronide [periplasm]

816. Glucuronate transport in via proton symport Phenobarbital O-Glucuronide, periplasmatic (OH_PBL_GLCt2pp)
   proton [periplasm] + Phenobarbital O-Glucuronide [periplasm] → proton [cytosol] + Phenobarbital O-Glucuronide [cytosol]

817. beta-glucuronidase reaction product export P-Hydroxyphenobarbital, periplasmatic (OH_PBLtepp)
   P-Hydroxyphenobarbital [cytosol] → P-Hydroxyphenobarbital [periplasm]

818. P-Hydroxyphenobarbital diffusion extracellular to periplasm (OH_PBLtex)
   P-Hydroxyphenobarbital [extracellular space] ⇌ P-Hydroxyphenobarbital [periplasm]

819. Oxalate secretion by diffusion, periplasmatic (OXAtepp)
   oxalate(2-) [cytosol] → oxalate(2-) [periplasm]

820. oxalate(2-) diffusion extracellular to periplasm (OXAtex)
   oxalate(2-) [extracellular space] ⇌ oxalate(2-) [periplasm]

821. phenylacetate diffusion extracellular to periplasm (PACtex)
   phenylacetate [extracellular space] ⇌ phenylacetate [periplasm]

822. phenylacetate transport in via proton symporter, periplasmatic (PACt2rpp)
   proton [periplasm] + phenylacetate [periplasm] ⇌ proton [cytosol] + phenylacetate [cytosol]

823. Lead diffusion extracellular to periplasm (PBtex)
   Lead [extracellular space] ⇌ Lead [periplasm]

824. Lead (Pb+2) ABC transporter, periplasmatic (PBtpp)
   ATP [cytosol] + Water [cytosol] + Lead [cytosol] → ADP [cytosol] + proton [cytosol] + Lead [periplasm] + hydrogenphosphate [cytosol]

825. p-Cresol diffusion extracellular to periplasm (PCRESOLtex)
   p-Cresol [extracellular space] ⇌ p-Cresol [periplasm]

826. p-cresol transport via proton symport, periplasmatic (PCRESOLt2rpp)
   proton [periplasm] + p-Cresol [periplasm] ⇌ proton [cytosol] + p-Cresol [cytosol]

827. Protoheme diffusion extracellular to periplasm (PHEMEtex)
   Protoheme [extracellular space] ⇌ Protoheme [periplasm]

828. Heme transport via ABC system, periplasmatic (HEMEtipp)
   ATP [cytosol] + Water [cytosol] + Protoheme [periplasm] → ADP [cytosol] + proton [cytosol] + Protoheme [cytosol] + hydrogenphosphate [cytosol]

829. L-phenylalanine diffusion extracellular to periplasm (PHE_Ltex)
   L-phenylalanine [extracellular space] ⇌ L-phenylalanine [periplasm]

830. L-phenylalanine transport via proton symport, periplasmatic (PHEt2pp)
   proton [periplasm] + L-phenylalanine [periplasm] → proton [cytosol] + L-phenylalanine [cytosol]

831. Transport of L-Phenylalanine  via Diffusion, periplasmatic (PHEtecpp)
   L-phenylalanine [periplasm] ⇌ L-phenylalanine [cytosol]

832. 3-(3-Hydroxyphenyl)Propionate Glucuronide diffusion extracellular to periplasm (PHPPA_GLCtex)
   3-(3-Hydroxyphenyl)Propionate Glucuronide [extracellular space] ⇌ 3-(3-Hydroxyphenyl)Propionate Glucuronide [periplasm]

833. Glucuronate transport in via proton symport 3-(3-Hydroxyphenyl)Propionate Glucuronide, periplasmatic (PHPPA_GLCt2pp)
   proton [periplasm] + 3-(3-Hydroxyphenyl)Propionate Glucuronide [periplasm] → proton [cytosol] + 3-(3-Hydroxyphenyl)Propionate Glucuronide [cytosol]

834. beta-glucuronidase reaction product export 3-(3-hydroxyphenyl)propionate, periplasmatic (PHPPAtepp)
   p-hydroxyphenylpropionic acid [cytosol] → p-hydroxyphenylpropionic acid [periplasm]

835. p-hydroxyphenylpropionic acid diffusion extracellular to periplasm (PHPPAtex)
   p-hydroxyphenylpropionic acid [extracellular space] ⇌ p-hydroxyphenylpropionic acid [periplasm]

836. Phenacetin Glucuronide diffusion extracellular to periplasm (PHTN_GLCtex)
   Phenacetin Glucuronide [extracellular space] ⇌ Phenacetin Glucuronide [periplasm]

837. Glucuronate transport in via proton symport Phenacetin Glucuronide, periplasmatic (PHTN_GLCt2pp)
   proton [periplasm] + Phenacetin Glucuronide [periplasm] → proton [cytosol] + Phenacetin Glucuronide [cytosol]

838. Pimelate diffusion extracellular to periplasm (PIMEtex)
   Pimelate [extracellular space] ⇌ Pimelate [periplasm]

839. pimelate transport via diffusion, reversible, periplasmatic (PIMEtrpp)
   Pimelate [periplasm] ⇌ Pimelate [cytosol]

840. phosphate transport via ABC system, periplasmatic (PIabcpp)
   ATP [cytosol] + Water [cytosol] + hydrogenphosphate [periplasm] → ADP [cytosol] + proton [cytosol] + 2 hydrogenphosphate [cytosol]

841. PIt6b irreversible, periplasmatic (PIt6bipp)
   proton [periplasm] + hydrogenphosphate [periplasm] → proton [cytosol] + hydrogenphosphate [cytosol]

842. PIt7ir, periplasmatic (PIt7irpp)
   3 Sodium [periplasm] + hydrogenphosphate [periplasm] → 3 Sodium [cytosol] + hydrogenphosphate [cytosol]

843. hydrogenphosphate diffusion extracellular to periplasm (PItex)
   hydrogenphosphate [extracellular space] ⇌ hydrogenphosphate [periplasm]

844. (R)-Pantothenate diffusion extracellular to periplasm (PNTO_Rtex)
   (R)-Pantothenate [extracellular space] ⇌ (R)-Pantothenate [periplasm]

845. Pantothenate sodium symporter, periplasmatic (PNTOt4pp)
   Sodium [periplasm] + (R)-Pantothenate [periplasm] → Sodium [cytosol] + (R)-Pantothenate [cytosol]

846. Propionate transport via proton symport reversible, periplasmatic (PPAt2rpp)
   proton [cytosol] + Propionate [cytosol] ⇌ proton [periplasm] + Propionate [periplasm]

847. propionate diffusion extracellular to periplasm (PPAtex)
   Propionate [extracellular space] ⇌ Propionate [periplasm]

848. Diphosphate exporter, periplasmatic (PPItepp)
   Diphosphate [cytosol] → Diphosphate [periplasm]

849. Diphosphate diffusion extracellular to periplasm (PPItex)
   Diphosphate [extracellular space] ⇌ Diphosphate [periplasm]

850. Phenylpropanoate diffusion extracellular to periplasm (PPPNtex)
   Phenylpropanoate [extracellular space] ⇌ Phenylpropanoate [periplasm]

851. 3-phenylpropionate transport via proton symport, reversible, periplasmatic (PPPNt2rpp)
   proton [periplasm] + Phenylpropanoate [periplasm] ⇌ proton [cytosol] + Phenylpropanoate [cytosol]

852. Probenecid Acyl Beta-D-Glucuronide diffusion extracellular to periplasm (PROB_GLCtex)
   Probenecid Acyl Beta-D-Glucuronide [extracellular space] ⇌ Probenecid Acyl Beta-D-Glucuronide [periplasm]

853. Glucuronate transport in via proton symport Probenecid Acyl Beta-D-Glucuronide, periplasmatic (PROB_GLCt2pp)
   proton [periplasm] + Probenecid Acyl Beta-D-Glucuronide [periplasm] → proton [cytosol] + Probenecid Acyl Beta-D-Glucuronide [cytosol]

854. beta-glucuronidase reaction product export Probenecid, periplasmatic (PROBtepp)
   Probenecid [cytosol] → Probenecid [periplasm]

855. Probenecid diffusion extracellular to periplasm (PROBtex)
   Probenecid [extracellular space] ⇌ Probenecid [periplasm]

856. Prontosil Glucuronide diffusion extracellular to periplasm (PRONT_GLCtex)
   Prontosil Glucuronide [extracellular space] ⇌ Prontosil Glucuronide [periplasm]

857. Glucuronate transport in via proton symport Prontosil Glucuronide, periplasmatic (PRONT_GLCt2pp)
   proton [periplasm] + Prontosil Glucuronide [periplasm] → proton [cytosol] + Prontosil Glucuronide [cytosol]

858. beta-glucuronidase reaction product export Prontosil, periplasmatic (PRONTtepp)
   Prontosil [cytosol] → Prontosil [periplasm]

859. Prontosil diffusion extracellular to periplasm (PRONTtex)
   Prontosil [extracellular space] ⇌ Prontosil [periplasm]

860. Propranolol Glucuronide diffusion extracellular to periplasm (PROPL_GLCtex)
   Propranolol Glucuronide [extracellular space] ⇌ Propranolol Glucuronide [periplasm]

861. Glucuronate transport in via proton symport Propranolol Glucuronide, periplasmatic (PROPL_GLCt2pp)
   proton [periplasm] + Propranolol Glucuronide [periplasm] → proton [cytosol] + Propranolol Glucuronide [cytosol]

862. beta-glucuronidase reaction product export Propranolol, periplasmatic (PROPLtepp)
   Propranolol [cytosol] → Propranolol [periplasm]

863. Propranolol diffusion extracellular to periplasm (PROPLtex)
   Propranolol [extracellular space] ⇌ Propranolol [periplasm]

864. L-proline diffusion extracellular to periplasm (PRO_Ltex)
   L-proline [extracellular space] ⇌ L-proline [periplasm]

865. Transport of Proline via Pat4, periplasmatic (PROPAT4tepp)
   L-proline [periplasm] ⇌ L-proline [cytosol]

866. L-proline transport via ABC system, periplasmatic (PROabcpp)
   ATP [cytosol] + Water [cytosol] + L-proline [periplasm] → ADP [cytosol] + proton [cytosol] + hydrogenphosphate [cytosol] + L-proline [cytosol]

867. L proline transport in via proton symport, periplasmatic (PROt2pp)
   proton [periplasm] + L-proline [periplasm] → proton [cytosol] + L-proline [cytosol]

868. Na+/Proline-L Symporter, periplasmatic (PROt4pp)
   Sodium [periplasm] + L-proline [periplasm] → Sodium [cytosol] + L-proline [cytosol]

869. Paroxetine Mii Glucuronide diffusion extracellular to periplasm (PRX_MII_GLCtex)
   Paroxetine Mii Glucuronide [extracellular space] ⇌ Paroxetine Mii Glucuronide [periplasm]

870. Glucuronate transport in via proton symport Paroxetine Mii Glucuronide, periplasmatic (PRX_MII_GLCt2pp)
   proton [periplasm] + Paroxetine Mii Glucuronide [periplasm] → proton [cytosol] + Paroxetine Mii Glucuronide [cytosol]

871. beta-glucuronidase reaction product export Paroxetine Mii, periplasmatic (PRX_MIItepp)
   Paroxetine Mii [cytosol] → Paroxetine Mii [periplasm]

872. Paroxetine Mii diffusion extracellular to periplasm (PRX_MIItex)
   Paroxetine Mii [extracellular space] ⇌ Paroxetine Mii [periplasm]

873. Paroxetine Mi Glucuronide diffusion extracellular to periplasm (PRX_MI_GLCtex)
   Paroxetine Mi Glucuronide [extracellular space] ⇌ Paroxetine Mi Glucuronide [periplasm]

874. Glucuronate transport in via proton symport Paroxetine Mi Glucuronide, periplasmatic (PRX_MI_GLCt2pp)
   proton [periplasm] + Paroxetine Mi Glucuronide [periplasm] → proton [cytosol] + Paroxetine Mi Glucuronide [cytosol]

875. beta-glucuronidase reaction product export Paroxetine Mi, periplasmatic (PRX_MItepp)
   Paroxetine Mi [cytosol] → Paroxetine Mi [periplasm]

876. Paroxetine Mi diffusion extracellular to periplasm (PRX_MItex)
   Paroxetine Mi [extracellular space] ⇌ Paroxetine Mi [periplasm]

877. pitavastatin-glucuronide diffusion extracellular to periplasm (PTVSTGLUCtex)
   pitavastatin-glucuronide [extracellular space] ⇌ pitavastatin-glucuronide [periplasm]

878. Glucuronate transport in via proton symport pitavastatin-glucuronide, periplasmatic (PTVSTGLUCt2pp)
   proton [periplasm] + pitavastatin-glucuronide [periplasm] → proton [cytosol] + pitavastatin-glucuronide [cytosol]

879. beta-glucuronidase reaction product export pitavastatin, periplasmatic (PTVSTtepp)
   pitavastatin [cytosol] → pitavastatin [periplasm]

880. pitavastatin diffusion extracellular to periplasm (PTVSTtex)
   pitavastatin [extracellular space] ⇌ pitavastatin [periplasm]

881. pravastatin glucuronide diffusion extracellular to periplasm (PVSGLUCtex)
   pravastatin glucuronide [extracellular space] ⇌ pravastatin glucuronide [periplasm]

882. Glucuronate transport in via proton symport pravastatin glucuronide, periplasmatic (PVSGLUCt2pp)
   proton [periplasm] + pravastatin glucuronide [periplasm] → proton [cytosol] + pravastatin glucuronide [cytosol]

883. beta-glucuronidase reaction product export pravastatin, periplasmatic (PVStepp)
   pravastatin [cytosol] → pravastatin [periplasm]

884. pravastatin diffusion extracellular to periplasm (PVStex)
   pravastatin [extracellular space] ⇌ pravastatin [periplasm]

885. Pyridoxamine diffusion extracellular to periplasm (PYDAMtex)
   Pyridoxamine [extracellular space] ⇌ Pyridoxamine [periplasm]

886. Pyridoxamine transport via ECF transporter, periplasmatic (PYDAMabcpp)
   ATP [cytosol] + Water [cytosol] + Pyridoxamine [periplasm] → ADP [cytosol] + proton [cytosol] + hydrogenphosphate [cytosol] + Pyridoxamine [cytosol]

887. Pyridoxine diffusion extracellular to periplasm (PYDXNtex)
   Pyridoxine [extracellular space] ⇌ Pyridoxine [periplasm]

888. Pyridoxine transport via ECF transporter, periplasmatic (PYDXNabcpp)
   ATP [cytosol] + Water [cytosol] + Pyridoxine [periplasm] → ADP [cytosol] + proton [cytosol] + hydrogenphosphate [cytosol] + Pyridoxine [cytosol]

889. Pyridoxal diffusion extracellular to periplasm (PYDXtex)
   Pyridoxal [extracellular space] ⇌ Pyridoxal [periplasm]

890. Pyridoxal transport via ECF transporter, periplasmatic (PYDXabcpp)
   ATP [cytosol] + Water [cytosol] + Pyridoxal [periplasm] → ADP [cytosol] + proton [cytosol] + hydrogenphosphate [cytosol] + Pyridoxal [cytosol]

891. Lactam N-Glucuronide Of R406 diffusion extracellular to periplasm (R406_GLCtex)
   Lactam N-Glucuronide Of R406 [extracellular space] ⇌ Lactam N-Glucuronide Of R406 [periplasm]

892. Glucuronate transport in via proton symport Lactam N-Glucuronide Of R406, periplasmatic (R406_GLCt2pp)
   proton [periplasm] + Lactam N-Glucuronide Of R406 [periplasm] → proton [cytosol] + Lactam N-Glucuronide Of R406 [cytosol]

893. beta-glucuronidase reaction product export R406, periplasmatic (R406tepp)
   R406 [cytosol] → R406 [periplasm]

894. R406 diffusion extracellular to periplasm (R406tex)
   R406 [extracellular space] ⇌ R406 [periplasm]

895. Glucuronide R529 diffusion extracellular to periplasm (R529_GLCtex)
   Glucuronide R529 [extracellular space] ⇌ Glucuronide R529 [periplasm]

896. Glucuronate transport in via proton symport Glucuronide R529, periplasmatic (R529_GLCt2pp)
   proton [periplasm] + Glucuronide R529 [periplasm] → proton [cytosol] + Glucuronide R529 [cytosol]

897. beta-glucuronidase reaction product export R529, periplasmatic (R529tepp)
   R529 [cytosol] → R529 [periplasm]

898. R529 diffusion extracellular to periplasm (R529tex)
   R529 [extracellular space] ⇌ R529 [periplasm]

899. R788 (Fostamatinib) diffusion extracellular to periplasm (R788tex)
   R788 (Fostamatinib) [extracellular space] ⇌ R788 (Fostamatinib) [periplasm]

900. regorafenib-N-?î?Ö-glucuronide diffusion extracellular to periplasm (REGFNB_GLCtex)
   regorafenib-N-ß-glucuronide [extracellular space] ⇌ regorafenib-N-ß-glucuronide [periplasm]

901. Glucuronate transport in via proton symport regorafenib-glucuronide, periplasmatic (REGFNB_GLCt2pp)
   proton [periplasm] + regorafenib-N-ß-glucuronide [periplasm] → proton [cytosol] + regorafenib-N-ß-glucuronide [cytosol]

902. beta-glucuronidase reaction product export regorafenib, periplasmatic (REGFNBtepp)
   Regorafenib [cytosol] → Regorafenib [periplasm]

903. Regorafenib diffusion extracellular to periplasm (REGFNBtex)
   Regorafenib [extracellular space] ⇌ Regorafenib [periplasm]

904. Repaglinide Acyl-Beta-D-Glucuronide diffusion extracellular to periplasm (REP_GLCtex)
   Repaglinide Acyl-Beta-D-Glucuronide [extracellular space] ⇌ Repaglinide Acyl-Beta-D-Glucuronide [periplasm]

905. Glucuronate transport in via proton symport Repaglinide Acyl-Beta-D-Glucuronide, periplasmatic (REP_GLCt2pp)
   proton [periplasm] + Repaglinide Acyl-Beta-D-Glucuronide [periplasm] → proton [cytosol] + Repaglinide Acyl-Beta-D-Glucuronide [cytosol]

906. beta-glucuronidase reaction product export Repaglinide, periplasmatic (REPtepp)
   Repaglinide [cytosol] → Repaglinide [periplasm]

907. Repaglinide diffusion extracellular to periplasm (REPtex)
   Repaglinide [extracellular space] ⇌ Repaglinide [periplasm]

908. Riboflavin diffusion extracellular to periplasm (RIBFLVtex)
   Riboflavin [extracellular space] ⇌ Riboflavin [periplasm]

909. riboflavin transport in via proton symport reversible, periplasmatic (RIBFLVt2rpp)
   proton [periplasm] + Riboflavin [periplasm] ⇌ proton [cytosol] + Riboflavin [cytosol]

910. D-ribose diffusion extracellular to periplasm (RIB_Dtex)
   D-ribose [extracellular space] ⇌ D-ribose [periplasm]

911. D-ribose transport via ABC system, periplasmatic (RIBabcpp), EC 3.6.3.17
   ATP [cytosol] + Water [cytosol] + D-ribose [periplasm] → ADP [cytosol] + proton [cytosol] + hydrogenphosphate [cytosol] + D-ribose [cytosol]

912. D-ribose transport out via ABC system, periplasmatic (RIBABCtepp)
   ATP [cytosol] + Water [cytosol] + D-ribose [cytosol] → ADP [cytosol] + proton [cytosol] + hydrogenphosphate [cytosol] + D-ribose [periplasm]

913. L-Rhamnose diffusion extracellular to periplasm (RMNtex)
   L-Rhamnose [extracellular space] ⇌ L-Rhamnose [periplasm]

914. L-rhamnose transport via proton symport, periplasmatic (RMNt2pp)
   proton [periplasm] + L-Rhamnose [periplasm] ⇌ proton [cytosol] + L-Rhamnose [cytosol]

915. SKF 104557 Carbamyl Glucuronide diffusion extracellular to periplasm (RPN_104557_CB_GLCtex)
   SKF 104557 Carbamyl Glucuronide [extracellular space] ⇌ SKF 104557 Carbamyl Glucuronide [periplasm]

916. Glucuronate transport in via proton symport SKF 104557 Carbamyl Glucuronide, periplasmatic (RPN_104557_CB_GLCt2pp)
   proton [periplasm] + SKF 104557 Carbamyl Glucuronide [periplasm] → proton [cytosol] + SKF 104557 Carbamyl Glucuronide [cytosol]

917. beta-glucuronidase reaction product export SKF 104557  (N-Despropyl Ropinirole), periplasmatic (RPN_104557tepp)
   SKF 104557 (N-Despropyl Ropinirole) [cytosol] → SKF 104557 (N-Despropyl Ropinirole) [periplasm]

918. SKF 104557  (N-Despropyl Ropinirole) diffusion extracellular to periplasm (RPN_104557tex)
   SKF 104557 (N-Despropyl Ropinirole) [extracellular space] ⇌ SKF 104557 (N-Despropyl Ropinirole) [periplasm]

919. SKF 96990 Glucuronide diffusion extracellular to periplasm (RPN_96990_GLCtex)
   SKF 96990 Glucuronide [extracellular space] ⇌ SKF 96990 Glucuronide [periplasm]

920. Glucuronate transport in via proton symport SKF 96990 Glucuronide, periplasmatic (RPN_96990_GLCt2pp)
   proton [periplasm] + SKF 96990 Glucuronide [periplasm] → proton [cytosol] + SKF 96990 Glucuronide [cytosol]

921. beta-glucuronidase reaction product export SKF 96990, periplasmatic (RPN_96990tepp)
   SKF 96990 [cytosol] → SKF 96990 [periplasm]

922. SKF 96990 diffusion extracellular to periplasm (RPN_96990tex)
   SKF 96990 [extracellular space] ⇌ SKF 96990 [periplasm]

923. SKF 89124 Glucuronide diffusion extracellular to periplasm (RPN_OH_GLCtex)
   SKF 89124 Glucuronide [extracellular space] ⇌ SKF 89124 Glucuronide [periplasm]

924. Glucuronate transport in via proton symport SKF 89124 Glucuronide, periplasmatic (RPN_OH_GLCt2pp)
   proton [periplasm] + SKF 89124 Glucuronide [periplasm] → proton [cytosol] + SKF 89124 Glucuronide [cytosol]

925. beta-glucuronidase reaction product export Hydroxy Ropinirole, periplasmatic (RPN_OHtepp)
   Hydroxy Ropinirole [cytosol] → Hydroxy Ropinirole [periplasm]

926. Hydroxy Ropinirole diffusion extracellular to periplasm (RPN_OHtex)
   Hydroxy Ropinirole [extracellular space] ⇌ Hydroxy Ropinirole [periplasm]

927. rosuvastatin-glucuronide diffusion extracellular to periplasm (RSVGLUCtex)
   rosuvastatin-glucuronide [extracellular space] ⇌ rosuvastatin-glucuronide [periplasm]

928. Glucuronate transport in via proton symport rosuvastatin-glucuronide, periplasmatic (RSVGLUCt2pp)
   proton [periplasm] + rosuvastatin-glucuronide [periplasm] → proton [cytosol] + rosuvastatin-glucuronide [cytosol]

929. beta-glucuronidase reaction product export rosuvastatin, periplasmatic (RSVtepp)
   rosuvastatin [cytosol] → rosuvastatin [periplasm]

930. rosuvastatin diffusion extracellular to periplasm (RSVtex)
   rosuvastatin [extracellular space] ⇌ rosuvastatin [periplasm]

931. R-6-Hydroxywarfarin Glucuronate diffusion extracellular to periplasm (R_6OH_WARF_GLCtex)
   R-6-Hydroxywarfarin Glucuronate [extracellular space] ⇌ R-6-Hydroxywarfarin Glucuronate [periplasm]

932. Glucuronate transport in via proton symport R-6-Hydroxywarfarin Glucuronate, periplasmatic (R_6OH_WARF_GLCt2pp)
   R-6-Hydroxywarfarin Glucuronate [periplasm] + proton [periplasm] → R-6-Hydroxywarfarin Glucuronate [cytosol] + proton [cytosol]

933. beta-glucuronidase reaction product export R-6-Hydroxywarfarin, periplasmatic (R_6OH_WARFtepp)
   R-6-Hydroxywarfarin [cytosol] → R-6-Hydroxywarfarin [periplasm]

934. R-6-Hydroxywarfarin diffusion extracellular to periplasm (R_6OH_WARFtex)
   R-6-Hydroxywarfarin [extracellular space] ⇌ R-6-Hydroxywarfarin [periplasm]

935. R-7-Hydroxy Warfarin Glucuronate diffusion extracellular to periplasm (R_7OH_WARF_GLCtex)
   R-7-Hydroxy Warfarin Glucuronate [extracellular space] ⇌ R-7-Hydroxy Warfarin Glucuronate [periplasm]

936. Glucuronate transport in via proton symport R-7-Hydroxy Warfarin Glucuronate, periplasmatic (R_7OH_WARF_GLCt2pp)
   R-7-Hydroxy Warfarin Glucuronate [periplasm] + proton [periplasm] → R-7-Hydroxy Warfarin Glucuronate [cytosol] + proton [cytosol]

937. beta-glucuronidase reaction product export R-7-Hydroxywarfarin, periplasmatic (R_7OH_WARFtepp)
   R-7-Hydroxywarfarin [cytosol] → R-7-Hydroxywarfarin [periplasm]

938. R-7-Hydroxywarfarin diffusion extracellular to periplasm (R_7OH_WARFtex)
   R-7-Hydroxywarfarin [extracellular space] ⇌ R-7-Hydroxywarfarin [periplasm]

939. R-8-Hydroxywarfarin Glucuronate diffusion extracellular to periplasm (R_8OH_WARF_GLCtex)
   R-8-Hydroxywarfarin Glucuronate [extracellular space] ⇌ R-8-Hydroxywarfarin Glucuronate [periplasm]

940. Glucuronate transport in via proton symport R-8-Hydroxywarfarin Glucuronate, periplasmatic (R_8OH_WARF_GLCt2pp)
   R-8-Hydroxywarfarin Glucuronate [periplasm] + proton [periplasm] → R-8-Hydroxywarfarin Glucuronate [cytosol] + proton [cytosol]

941. beta-glucuronidase reaction product export R-8-Hydroxywarfarin, periplasmatic (R_8OH_WARFtepp)
   R-8-Hydroxywarfarin [cytosol] → R-8-Hydroxywarfarin [periplasm]

942. R-8-Hydroxywarfarin diffusion extracellular to periplasm (R_8OH_WARFtex)
   R-8-Hydroxywarfarin [extracellular space] ⇌ R-8-Hydroxywarfarin [periplasm]

943. Salicin diffusion extracellular to periplasm (SALCNtex)
   Salicin [extracellular space] ⇌ Salicin [periplasm]

944. salicin transport via PEP:Pyr PTS, periplasmatic (SALCptspp)
   Phosphoenolpyruvate [cytosol] + Salicin [periplasm] → Pyruvate [cytosol] + Salicin 6-phosphate [cytosol]

945. D-glucitol diffusion extracellular to periplasm (SBT_Dtex)
   D-glucitol [extracellular space] ⇌ D-glucitol [periplasm]

946. D sorbitol transport via PEPPyr PTS, periplasmatic (SBTptspp)
   Phosphoenolpyruvate [cytosol] + D-glucitol [periplasm] → Pyruvate [cytosol] + D-Sorbitol 6-phosphate [cytosol]

947. beta-glucuronidase reaction product export Sb-611855 (Intermediate Of M3), periplasmatic (SB_611855tepp)
   Sb-611855 (Intermediate Of M3) [cytosol] → Sb-611855 (Intermediate Of M3) [periplasm]

948. Sb-611855 (Intermediate Of M3) diffusion extracellular to periplasm (SB_611855tex)
   Sb-611855 (Intermediate Of M3) [extracellular space] ⇌ Sb-611855 (Intermediate Of M3) [periplasm]

949. beta-glucuronidase reaction product export Sb_Y (Intermediate Of M4), periplasmatic (SB_Ytepp)
   Sb_Y (Intermediate Of M4) [cytosol] → Sb_Y (Intermediate Of M4) [periplasm]

950. Sb_Y (Intermediate Of M4) diffusion extracellular to periplasm (SB_Ytex)
   Sb_Y (Intermediate Of M4) [extracellular space] ⇌ Sb_Y (Intermediate Of M4) [periplasm]

951. SCH 488128 diffusion extracellular to periplasm (SCH_488128tex)
   SCH 488128 [extracellular space] ⇌ SCH 488128 [periplasm]

952. Glucuronate transport in via proton symport SCH 488128, periplasmatic (SCH_488128t2pp)
   proton [periplasm] + SCH 488128 [periplasm] → proton [cytosol] + SCH 488128 [cytosol]

953. SCH 57871 Glucuronide diffusion extracellular to periplasm (SCH_57871_GLCtex)
   SCH 57871 Glucuronide [extracellular space] ⇌ SCH 57871 Glucuronide [periplasm]

954. Glucuronate transport in via proton symport SCH 57871 Glucuronide, periplasmatic (SCH_57871_GLCt2pp)
   proton [periplasm] + SCH 57871 Glucuronide [periplasm] → proton [cytosol] + SCH 57871 Glucuronide [cytosol]

955. beta-glucuronidase reaction product export SCH 57871, periplasmatic (SCH_57871tepp)
   SCH 57871 [cytosol] → SCH 57871 [periplasm]

956. SCH 57871 diffusion extracellular to periplasm (SCH_57871tex)
   SCH 57871 [extracellular space] ⇌ SCH 57871 [periplasm]

957. selenite diffusion extracellular to periplasm (SELNItex)
   selenite [extracellular space] ⇌ selenite [periplasm]